Riboflavin metabolism in an organism or community that the file does not name
Subsystem of bin38.mdl (vicru93/Community-scale-metabolic-modelling-in-AD), a genome-scale metabolic model of an organism or community that the file does not name. It holds 9 reactions and 7 genes.
The model file names no subsystems; reactions are grouped by the subsystem or pathway that their identifiers have in BiGG, VMH, KEGG or MetaCyc, so a group may be only a fragment of its pathway.

reaction | equation | compartment | EC | gene rule | PMID
D-ribulose 5-phosphate formate-lyase (L-3,4-dihydroxybutan-2-one 4-phosphate-forming) | D-Ribulose5-phosphate → Formate + H+ + 3-4-dihydroxy-2-butanone4-phosphate | cytosol | 4.1.99.12 | bin38_IDBA_re-assembly_contigs.fa_assembly.RAST.CDS.991 | -
5-amino-6-(D-ribitylamino)uracil butanedionetransferase | 4--1-D-Ribitylamino-5-aminouracil + 3-4-dihydroxy-2-butanone4-phosphate → 2 H2O + Phosphate + H+ + 6-7-Dimethyl-8--1-D-ribityllumazine | cytosol | 2.5.1.78 | bin38_IDBA_re-assembly_contigs.fa_assembly.RAST.CDS.992 and bin38_IDBA_re-assembly_contigs.fa_assembly.RAST.CDS.992_mRNA | -
6,7-Dimethyl-8-(1-D-ribityl)lumazine:6,7-dimethyl-8-(1-D-ribityl)lumazine 2,3-butanediyltransferase | H+ + 2 6-7-Dimethyl-8--1-D-ribityllumazine → Riboflavin + 4--1-D-Ribitylamino-5-aminouracil | cytosol | 2.5.1.9 | bin38_IDBA_re-assembly_contigs.fa_assembly.RAST.CDS.996 and bin38_IDBA_re-assembly_contigs.fa_assembly.RAST.CDS.996_mRNA | -
ATP:riboflavin 5'-phosphotransferase | ATP + Riboflavin ⇌ ADP + FMN + H+ | cytosol | 2.7.1.26 | bin38_IDBA_re-assembly_contigs.fa_assembly.RAST.CDS.922 | -
ATP:FMN adenylyltransferase | ATP + FMN → PPi + FAD | cytosol | 2.7.7.2 | bin38_IDBA_re-assembly_contigs.fa_assembly.RAST.CDS.922 | -
GTP 7,8-8,9-dihydrolase (diphosphate-forming) | 3 H2O + GTP → PPi + Formate + 3 H+ + 2,5-Diamino-6-(5'-phosphoribosylamino)-4-pyrimidineone | cytosol | 3.5.4.25 | bin38_IDBA_re-assembly_contigs.fa_assembly.RAST.CDS.991 | -
2,5-Diamino-6-hydroxy-4-(5-phosphoribosylamino)-pyrimidine 2-aminohydrolase | H2O + H+ + 2,5-Diamino-6-(5'-phosphoribosylamino)-4-pyrimidineone → NH3 + 5-Amino-6--5-phosphoribosylaminouracil | cytosol | 3.5.4.26 | bin38_IDBA_re-assembly_contigs.fa_assembly.RAST.CDS.995 | -
5-amino-6-(5-phosphoribitylamino)uracil:NADP+ 1'-oxidoreductase | NADP + 5-Amino-6--5-phosphoribitylaminouracil ⇌ NADPH + H+ + 5-Amino-6--5-phosphoribosylaminouracil | cytosol | 1.1.1.193 | bin38_IDBA_re-assembly_contigs.fa_assembly.RAST.CDS.995 | -
2,5-diamino-6-ribitylamino-4(3H)-pyrimidinone 5'-phosphate deaminase | H2O + H+ + 2,5-diamino-6-ribitylamino-4(3H)-pyrimidinone 5'-phosphate → NH3 + 5-Amino-6--5-phosphoribitylaminouracil | cytosol | 3.5.4.- | bin38_IDBA_re-assembly_contigs.fa_assembly.RAST.CDS.995 | -